# Phenylalanine metabolism - Duncaniella sp. C9
KEGG pathway duq00360
Organism: Duncaniella sp. C9 (Prokaryotes > Bacteria > Bacteroidota > Duncaniella)
Projected from a reference pathway through KEGG orthologs, so not all of it need apply to this organism.
Only part of this genome's gene assignments is listed here.
Class: Metabolism > Amino acid metabolism

Reactions:
Phenylpyruvate <=> L-Phenylalanine. L-Phenylalanine + 2-Oxoglutarate <=> Phenylpyruvate + L-Glutamate (R00694, EC 2.6.1.1, 2.6.1.9). Catalysed by aspartate aminotransferase: E7745_01590; histidinol-phosphate aminotransferase: hisC (E7745_07765).
